A KEGG organism pathway
Organism: Stenotrophomonas sp. ASS1 (Prokaryotes > Bacteria > other Gammaproteobacteria > Stenotrophomonas)
Genes are placed on KEGG's reference pathway by orthology. The organism may not use every step.

[Reaction sequence 1]
Step 1: L-Tyrosine <=> 3-(4-Hydroxyphenyl)pyruvate. L-Tyrosine + 2-Oxoglutarate <=> 3-(4-Hydroxyphenyl)pyruvate + L-Glutamate (R00734, EC 2.6.1.57, 2.6.1.9). Catalysed by histidinol-phosphate aminotransferase: MG068_09405, MG068_13370; aromatic-amino-acid transaminase: MG068_00090.
Step 2: 3-(4-Hydroxyphenyl)pyruvate => Homogentisate. 3-(4-Hydroxyphenyl)pyruvate + Oxygen <=> Homogentisate + CO2 (R02521, EC 1.13.11.27). Catalysed by 4-hydroxyphenylpyruvate dioxygenase: hppD (MG068_19355).
Step 3: Homogentisate => 4-Maleylacetoacetate. Homogentisate + Oxygen <=> 4-Maleylacetoacetate (R02519, EC 1.13.11.5). Catalysed by homogentisate 1,2-dioxygenase: MG068_19350.
Step 4: 4-Maleylacetoacetate <=> 4-Fumarylacetoacetate (R03181, EC 5.2.1.2). Catalysed by maleylacetoacetate isomerase: maiA (MG068_02455).
Step 5: 4-Fumarylacetoacetate => Acetoacetate + Fumarate. Acetoacetate + Fumarate <=> 4-Fumarylacetoacetate + H2O (R01364, EC 3.7.1.2). Catalysed by fumarylacetoacetate (FAA) hydrolase: MG068_02450.

[Further reactions]
* L-Tyrosine => 3,4-Dihydroxy-L-phenylalanine. L-Tyrosine + Oxygen <=> 3,4-Dihydroxy-L-phenylalanine + H2O (R00731, EC 1.14.18.1). Catalysed by tyrosinase: MG068_11050.
* 5,6-Dihydroxyindole => Indole-5,6-quinone. 2 5,6-Dihydroxyindole + Oxygen <=> 2 Indole-5,6-quinone + 2 H2O (R04884, EC 1.14.18.1). Catalysed by tyrosinase: MG068_11050.
* 3-Fumarylpyruvate => Pyruvate + Fumarate. 3-Fumarylpyruvate + H2O <=> Fumarate + Pyruvate (R01085, EC 3.7.1.20). Catalysed by fumarylpyruvate hydrolase: MG068_16495.
* 4-Hydroxyphenylacetaldehyde => 4-Hydroxyphenylethanol. 4-Hydroxyphenylethanol + NAD+ <=> 4-Hydroxyphenylacetaldehyde + NADH + H+ (R04304, EC 1.1.1.90). Catalysed by aryl-alcohol dehydrogenase: MG068_18050.
* L-Tyrosine => Dopaquinone. 3,4-Dihydroxy-L-phenylalanine + L-Tyrosine + Oxygen <=> Dopaquinone + 3,4-Dihydroxy-L-phenylalanine + H2O (R02078, EC 1.14.18.1). Catalysed by tyrosinase: MG068_11050.
* Succinate semialdehyde => Succinate. Succinate semialdehyde + NAD+ + H2O <=> Succinate + NADH + H+ (R00713, EC 1.2.1.16). Catalysed by succinate-semialdehyde dehydrogenase / glutarate-semialdehyde dehydrogenase: MG068_06775.
* Succinate semialdehyde => Succinate. Succinate semialdehyde + NADP+ + H2O <=> Succinate + NADPH + H+ (R00714, EC 1.2.1.16, 1.2.1.79). Catalysed by succinate-semialdehyde dehydrogenase / glutarate-semialdehyde dehydrogenase: MG068_06775.
* 3,4-Dihydroxyphenylethyleneglycol <=> 3,4-Dihydroxymandelaldehyde. 3,4-Dihydroxyphenylethyleneglycol + NAD+ <=> 3,4-Dihydroxymandelaldehyde + NADH + H+ (R04880, EC 1.1.1.1). Catalysed by S-(hydroxymethyl)glutathione dehydrogenase / alcohol dehydrogenase: MG068_17490; alcohol dehydrogenase, propanol-preferring: MG068_00125.

This pathway is Tyrosine metabolism - Stenotrophomonas sp. ASS1.
KEGG pathway stes00350
Class: Metabolism > Amino acid metabolism

[Modules complete in this genome]
* Tyrosine degradation, tyrosine => homogentisate (M00044)
